Arginine and proline metabolism in Chlamydia trachomatis serovar E (strain E/11023)
Subsystem of Path2Models BMID000000142764, a genome-scale metabolic model of Chlamydia trachomatis serovar E (strain E/11023). It holds 1 reaction and 1 gene.
The model assigns no subsystems; reactions are grouped by the KEGG pathway of their KEGG reaction, so a group may be only a fragment of its pathway. Arrows are two-way because the pipeline did not curate directions.

reaction | equation | compartment | EC | gene rule | PMID
L-arginine carboxy-lyase (agmatine-forming) | H(+) + L-argininium(1+) <-> CO(2) + agmatinium(2+) | intracellular | 4.1.1.19 | MetaCyc_GJU4_394_MONOMER | -